A KEGG organism pathway
Organism: Geobacillus sp. GHH01 (Prokaryotes > Bacteria > Bacilli > Geobacillus)
Genes are placed on KEGG's reference pathway by orthology. The organism may not use every step.

Reaction sequence 1:
1. GTP => 2,5-Diamino-6-(5-phospho-D-ribosylamino)pyrimidin-4(3H)-one. GTP + 4 H2O <=> Formate + 2,5-Diamino-6-(5-phospho-D-ribosylamino)pyrimidin-4(3H)-one + 2 Orthophosphate (R00425, EC 3.5.4.25). Catalysed by 3,4-dihydroxy 2-butanone 4-phosphate synthase / GTP cyclohydrolase II: ribA (GHH_c23820).
2. 2,5-Diamino-6-(5-phospho-D-ribosylamino)pyrimidin-4(3H)-one => 5-Amino-6-(5'-phosphoribosylamino)uracil. 2,5-Diamino-6-(5-phospho-D-ribosylamino)pyrimidin-4(3H)-one + H2O <=> 5-Amino-6-(5'-phosphoribosylamino)uracil + Ammonia (R03459, EC 3.5.4.26). Catalysed by diaminohydroxyphosphoribosylaminopyrimidine deaminase / 5-amino-6-(5-phosphoribosylamino)uracil reductase: ribD (GHH_c23840).
3. 5-Amino-6-(5'-phosphoribosylamino)uracil => 5-Amino-6-(5'-phospho-D-ribitylamino)uracil. 5-Amino-6-(5'-phospho-D-ribitylamino)uracil + NADP+ <=> 5-Amino-6-(5'-phosphoribosylamino)uracil + NADPH + H+ (R03458, EC 1.1.1.193). Catalysed by diaminohydroxyphosphoribosylaminopyrimidine deaminase / 5-amino-6-(5-phosphoribosylamino)uracil reductase: ribD.
4. 5-Amino-6-(5'-phospho-D-ribitylamino)uracil => 5-Amino-6-(1-D-ribitylamino)uracil. 5-Amino-6-(5'-phospho-D-ribitylamino)uracil + H2O <=> 5-Amino-6-(1-D-ribitylamino)uracil + Orthophosphate (R07280, EC 3.1.3.104). Catalysed by 5-amino-6-(5-phospho-D-ribitylamino)uracil phosphatase: yitU (GHH_c06970).
5. New starting compound: D-Ribulose 5-phosphate => L-3,4-Dihydroxybutan-2-one 4-phosphate. D-Ribulose 5-phosphate <=> L-3,4-Dihydroxybutan-2-one 4-phosphate + Formate (R07281, EC 4.1.99.12). Catalysed by 3,4-dihydroxy 2-butanone 4-phosphate synthase / GTP cyclohydrolase II: ribA.
6. 5-Amino-6-(1-D-ribitylamino)uracil + L-3,4-Dihydroxybutan-2-one 4-phosphate => 6,7-Dimethyl-8-(D-ribityl)lumazine. 5-Amino-6-(1-D-ribitylamino)uracil + L-3,4-Dihydroxybutan-2-one 4-phosphate <=> 6,7-Dimethyl-8-(D-ribityl)lumazine + 2 H2O + Orthophosphate (R04457, EC 2.5.1.78). Catalysed by 6,7-dimethyl-8-ribityllumazine synthase: ribH (GHH_c23810).
7. 6,7-Dimethyl-8-(D-ribityl)lumazine => Riboflavin. 2 6,7-Dimethyl-8-(D-ribityl)lumazine <=> Riboflavin + 5-Amino-6-(1-D-ribitylamino)uracil (R00066, EC 2.5.1.9). Catalysed by riboflavin synthase: ribE (GHH_c23830).
8. Riboflavin => FMN. ATP + Riboflavin <=> ADP + FMN (R00549, EC 2.7.1.26). Catalysed by riboflavin kinase / FMN adenylyltransferase: ribC (GHH_c11920).
9. FMN => FAD. ATP + FMN <=> Diphosphate + FAD (R00161, EC 2.7.7.2). Catalysed by riboflavin kinase / FMN adenylyltransferase: ribC.

Further reactions:
  FMN => Reduced FMN. Reduced FMN + NADP+ <=> FMN + NADPH + H+ (R05706, EC 1.5.1.38). Catalysed by FMN reductase: ssuE1 (GHH_c27620), ssuE2 (GHH_c32840); FMN reductase (NADPH): nfrA (GHH_c16680).
  Dimethylallyl diphosphate => Dimethylallyl phosphate. Dimethylallyl diphosphate + H2O <=> Dimethylallyl phosphate + Orthophosphate (R12896, EC 3.6.1.-). Catalysed by ADP-ribose diphosphatase: nudF (GHH_c24070).
  Prenol => Dimethylallyl phosphate. Prenol + ATP <=> Dimethylallyl phosphate + ADP (R12897, EC 2.7.1.-). Catalysed by hydroxyethylthiazole kinase: thiM (GHH_c15280).

The pathway described above: Riboflavin metabolism - Geobacillus sp. GHH01
KEGG pathway ggh00740
Class: Metabolism > Metabolism of cofactors and vitamins

Modules complete in this genome:
  Riboflavin biosynthesis, plants and bacteria, GTP => riboflavin/FMN/FAD (M00125)
